One subsystem of Serratia_liquefaciens_S45_bc45_testmultiplegenomes (TheMEMOLab/SalmonMicrobialGenomeAtlas_SMGA), a genome-scale metabolic model of Serratia liquefaciens: 21 reactions and 29 genes.
The model file names no subsystems; reactions are grouped by the subsystem or pathway that their identifiers have in BiGG, VMH, KEGG or MetaCyc, so a group may be only a fragment of its pathway.

1. ATP D ribose 5 phosphotransferase, EC 2.7.1.15
   ATP + D-Ribose -> H+ + ADP + Alpha-D-Ribose 5-phosphate  (cytosol)
   Genes: Serratia_liquefaciens_S45_bc45__testmultiplegenomes.RAST.CDS.2677 or Serratia_liquefaciens_S45_bc45__testmultiplegenomes.RAST.CDS.1948

2. ATP D ribose 5 phosphate diphosphotransferase, EC 2.7.6.1
   ATP + Alpha-D-Ribose 5-phosphate <-> H+ + AMP + 5-Phospho-alpha-D-ribose 1-diphosphate  (cytosol)
   Genes: Serratia_liquefaciens_S45_bc45__testmultiplegenomes.RAST.CDS.5121

3. D ribose 5 phosphate aldose ketose isomerase, EC 5.3.1.6
   Alpha-D-Ribose 5-phosphate <-> D-Ribulose 5-phosphate  (cytosol)
   Genes: Serratia_liquefaciens_S45_bc45__testmultiplegenomes.RAST.CDS.2873

4. D Ribulose 5 phosphate 3 epimerase, EC 5.1.3.1
   D-Ribulose 5-phosphate <-> D-Xylulose 5-phosphate  (cytosol)
   Genes: Serratia_liquefaciens_S45_bc45__testmultiplegenomes.RAST.CDS.2254

5. Sedoheptulose 7 phosphate D glyceraldehyde 3 phosphate glycolaldehyde transferase, EC 2.2.1.1
   Glyceraldehyde 3-phosphate + Sedoheptulose 7-phosphate <-> Alpha-D-Ribose 5-phosphate + D-Xylulose 5-phosphate  (cytosol)
   Genes: Serratia_liquefaciens_S45_bc45__testmultiplegenomes.RAST.CDS.3357 or Serratia_liquefaciens_S45_bc45__testmultiplegenomes.RAST.CDS.2836

6. D Ribose 1 5 phosphomutase, EC 5.4.2.2, 5.4.2.7
   Alpha-D-Ribose 5-phosphate -> Alpha-D-Ribose 1-phosphate  (cytosol)
   Genes: Serratia_liquefaciens_S45_bc45__testmultiplegenomes.RAST.CDS.1266

7. D Glucono 1 5 lactone lactonohydrolase, EC 3.1.1.17
   H2O + D Glucono 1 5 lactone -> H+ + D-Gluconate  (cytosol)
   Genes: Serratia_liquefaciens_S45_bc45__testmultiplegenomes.RAST.CDS.2864

8. ATP D Gluconate 6 phosphotransferase, EC 2.7.1.12
   ATP + D-Gluconate -> H+ + ADP + 6-Phospho-D-gluconate  (cytosol)
   Genes: Serratia_liquefaciens_S45_bc45__testmultiplegenomes.RAST.CDS.2359 or Serratia_liquefaciens_S45_bc45__testmultiplegenomes.RAST.CDS.2192

9. 6 phospho D gluconate NADP plus 2 oxidoreductase decarboxylating, EC 1.1.1.351, 1.1.1.44
   NADP+ + 6-Phospho-D-gluconate -> CO2 + NADPH + D-Ribulose 5-phosphate  (cytosol)
   Genes: Serratia_liquefaciens_S45_bc45__testmultiplegenomes.RAST.CDS.169 or Serratia_liquefaciens_S45_bc45__testmultiplegenomes.RAST.CDS.169

10. 6 phospho D gluconate NADP plus 2 oxidoreductase, EC 1.1.1.43
   NADP+ + 6-Phospho-D-gluconate <-> NADPH + 6-Phospho-2-dehydro-D-gluconate  (cytosol)
   Genes: Serratia_liquefaciens_S45_bc45__testmultiplegenomes.RAST.CDS.1865

11. 6 Phospho D gluconate hydro lyase2 dehydro 3 deoxy 6 phospho D gluconate forming, EC 4.2.1.12
   6-Phospho-D-gluconate -> H2O + 2-Dehydro-3-deoxy-D-gluconate 6-phosphate  (cytosol)
   Genes: Serratia_liquefaciens_S45_bc45__testmultiplegenomes.RAST.CDS.2357

12. 2 dehydro 3 deoxy D gluconate 6 phosphate D glyceraldehyde 3 phosphate lyase, EC 4.1.2.-, 4.1.2.14
   2-Dehydro-3-deoxy-D-gluconate 6-phosphate -> Pyruvate + Glyceraldehyde 3-phosphate  (cytosol)
   Genes: Serratia_liquefaciens_S45_bc45__testmultiplegenomes.RAST.CDS.4241 or Serratia_liquefaciens_S45_bc45__testmultiplegenomes.RAST.CDS.2356

13. 2 deoxy D ribose 5 phosphate acetaldehyde lyase D glyceraldehyde 3 phosphate forming, EC 4.1.2.4
   2-Deoxy-D-ribose 5-phosphate <-> Acetaldehyde + Glyceraldehyde 3-phosphate  (cytosol)
   Genes: Serratia_liquefaciens_S45_bc45__testmultiplegenomes.RAST.CDS.1268 or Serratia_liquefaciens_S45_bc45__testmultiplegenomes.RAST.CDS.144

14. sedoheptulose 7 phosphate D glyceraldehyde 3 phosphate glyceronetransferase, EC 2.2.1.2
   Glyceraldehyde 3-phosphate + Sedoheptulose 7-phosphate <-> D-Fructose 6-phosphate + D-Erythrose 4-phosphate  (cytosol)
   Genes: Serratia_liquefaciens_S45_bc45__testmultiplegenomes.RAST.CDS.1226 or Serratia_liquefaciens_S45_bc45__testmultiplegenomes.RAST.CDS.3358

15. 6 Phospho D gluconate hydro lyase2 dehydro 3 deoxy 6 phospho D gluconate forming, EC 4.2.1.12
   6-Phospho-D-gluconate -> H2O + 2-Dehydro-3-deoxy-D-galactonate 6-phosphate  (cytosol)
   Genes: Serratia_liquefaciens_S45_bc45__testmultiplegenomes.RAST.CDS.2357

16. D Gluconate acceptor 2 oxidoreductase, EC 1.1.99.3
   H+ + FAD + D-Gluconate <-> FADH2 + 2-Dehydro-D-gluconate  (cytosol)
   Genes: (Serratia_liquefaciens_S45_bc45__testmultiplegenomes.RAST.CDS.4971 or Serratia_liquefaciens_S45_bc45__testmultiplegenomes.RAST.CDS.5087) or (Serratia_liquefaciens_S45_bc45__testmultiplegenomes.RAST.CDS.5088 or Serratia_liquefaciens_S45_bc45__testmultiplegenomes.RAST.CDS.4970) or (Serratia_liquefaciens_S45_bc45__testmultiplegenomes.RAST.CDS.4972 or Serratia_liquefaciens_S45_bc45__testmultiplegenomes.RAST.CDS.5086)

17. ATP 2 dehydro 3 deoxy D gluconate 6 phosphotransferase, EC 2.7.1.178, 2.7.1.45
   ATP + 2-Dehydro-3-deoxy-D-gluconate -> H+ + ADP + 2-Dehydro-3-deoxy-D-gluconate 6-phosphate  (cytosol)
   Genes: Serratia_liquefaciens_S45_bc45__testmultiplegenomes.RAST.CDS.2108

18. 6 Phospho D glucono 1 5 lactone lactonohydrolase, EC 3.1.1.31
   H2O + 6-phospho-D-glucono-1,5-lactone -> H+ + 6-Phospho-D-gluconate  (cytosol)
   Genes: Serratia_liquefaciens_S45_bc45__testmultiplegenomes.RAST.CDS.530

19. 2 deoxy D ribose 1 phosphate 1 5 phosphomutase, EC 5.4.2.7
   2-Deoxy-D-ribose 1-phosphate <-> 2-Deoxy-D-ribose 5-phosphate  (cytosol)
   Genes: Serratia_liquefaciens_S45_bc45__testmultiplegenomes.RAST.CDS.1266

20. R02750, EC 2.7.1.15
   H+ + ADP + 2-Deoxy-D-ribose 5-phosphate <-> ATP + Deoxyribose  (cytosol)
   Genes: Serratia_liquefaciens_S45_bc45__testmultiplegenomes.RAST.CDS.2677 or Serratia_liquefaciens_S45_bc45__testmultiplegenomes.RAST.CDS.1948

21. ATP ribose 1 5 bisphosphate phosphotransferase, EC 2.7.4.23
   ATP + D-Ribose 1,5-bisphosphate -> H+ + ADP + 5-Phospho-alpha-D-ribose 1-diphosphate  (cytosol)
   Genes: Serratia_liquefaciens_S45_bc45__testmultiplegenomes.RAST.CDS.1462

Genes: Serratia_liquefaciens_S45_bc45__testmultiplegenomes.RAST.CDS.5121, Serratia_liquefaciens_S45_bc45__testmultiplegenomes.RAST.CDS.2677, Serratia_liquefaciens_S45_bc45__testmultiplegenomes.RAST.CDS.1948, Serratia_liquefaciens_S45_bc45__testmultiplegenomes.RAST.CDS.2873, Serratia_liquefaciens_S45_bc45__testmultiplegenomes.RAST.CDS.1266, Serratia_liquefaciens_S45_bc45__testmultiplegenomes.RAST.CDS.1268, Serratia_liquefaciens_S45_bc45__testmultiplegenomes.RAST.CDS.144, Serratia_liquefaciens_S45_bc45__testmultiplegenomes.RAST.CDS.2864, Serratia_liquefaciens_S45_bc45__testmultiplegenomes.RAST.CDS.169, Serratia_liquefaciens_S45_bc45__testmultiplegenomes.RAST.CDS.2254, Serratia_liquefaciens_S45_bc45__testmultiplegenomes.RAST.CDS.2108, Serratia_liquefaciens_S45_bc45__testmultiplegenomes.RAST.CDS.3357, Serratia_liquefaciens_S45_bc45__testmultiplegenomes.RAST.CDS.2836, Serratia_liquefaciens_S45_bc45__testmultiplegenomes.RAST.CDS.2359, Serratia_liquefaciens_S45_bc45__testmultiplegenomes.RAST.CDS.2192, Serratia_liquefaciens_S45_bc45__testmultiplegenomes.RAST.CDS.4971, Serratia_liquefaciens_S45_bc45__testmultiplegenomes.RAST.CDS.5087, Serratia_liquefaciens_S45_bc45__testmultiplegenomes.RAST.CDS.5088, Serratia_liquefaciens_S45_bc45__testmultiplegenomes.RAST.CDS.4970, Serratia_liquefaciens_S45_bc45__testmultiplegenomes.RAST.CDS.4972, Serratia_liquefaciens_S45_bc45__testmultiplegenomes.RAST.CDS.5086, Serratia_liquefaciens_S45_bc45__testmultiplegenomes.RAST.CDS.1226, Serratia_liquefaciens_S45_bc45__testmultiplegenomes.RAST.CDS.3358, Serratia_liquefaciens_S45_bc45__testmultiplegenomes.RAST.CDS.1865, Serratia_liquefaciens_S45_bc45__testmultiplegenomes.RAST.CDS.530, Serratia_liquefaciens_S45_bc45__testmultiplegenomes.RAST.CDS.2357, Serratia_liquefaciens_S45_bc45__testmultiplegenomes.RAST.CDS.4241, Serratia_liquefaciens_S45_bc45__testmultiplegenomes.RAST.CDS.2356, Serratia_liquefaciens_S45_bc45__testmultiplegenomes.RAST.CDS.1462

Subsystem: Pentose phosphate pathway